One subsystem of SRR9274879.asm1 (Gibbons-Lab/2021_microbiome_course_data), a genome-scale metabolic model of an organism or community that the file does not name: 13 reactions and 9 genes.
The model file names no subsystems; reactions are grouped by the subsystem or pathway that their identifiers have in BiGG, VMH, KEGG or MetaCyc, so a group may be only a fragment of its pathway.

reaction | equation | compartment | EC | gene rule | PMID
AAAN | Acetaldehyde + Acetyl-CoA + H+ + NADH ⇌ S-acetoin + CoA + NAD+ | cytosol | - | k141_27_62 | -
Acetoin dehydrogenase | R Acetoin + NAD+ → Diacetyl + H+ + NADH | cytosol | 1.1.1.303 | k141_73_8 | -
SAOR | Diacetyl + NADH + H+ → S-acetoin + NAD+ | cytosol | - | - | -
Acetoin dehydrogenase | R Acetoin + NADP+ → Diacetyl + H+ + NADPH | cytosol | - | k141_73_8 | -
Alcohol dehydrogenase (butanol) NADP depnedent | Butanol + NADP+ → Butanal + H+ + NADPH | cytosol | 1.1.1.-, 1.1.1.1, 1.1.1.188, 1.1.1.2, 1.1.1.21 | k141_32_63 | -
Butanol synthase | Butanal + H+ + NADH ⇌ 1-Butanol + NAD+ | cytosol | 1.1.1.- | k141_27_15 or k141_32_63 or k141_73_8 or k141_85_4 | -
Butanol synthase (NADPH) | Butanal + H+ + NADPH → 1-Butanol + NADP+ | cytosol | 1.1.1.-, 1.1.1.1, 1.1.1.188, 1.1.1.2, 1.1.1.21 | k141_32_63 or k141_79_3 | -
3-HYDROXYBUTYRATE-DEHYDROGENASE-RXN | (R)-3-Hydroxybutanoate + NAD+ ⇌ Acetoacetate + H+ + NADH | cytosol | 1.1.1.30 | k141_73_8 or k141_86_34 | -
BNOCA | Butanoyl-CoA + H+ + NADPH → Butanal + CoA + NADP+ | cytosol | - | k141_32_63 | -
Butyryl-coA reductase (NADH) | Butanoyl-CoA + H+ + NADH → Butanal + CoA + NAD+ | cytosol | 1.2.1.10, 1.2.1.57, 1.2.1.87 | k141_32_63 | -
Butyrate kinase | ATP + Butyrate (n-C4:0) ⇌ ADP + Butanoyl phosphate | cytosol | 2.7.2.7 | - | -
Phosphate butyryltransferase | Butanoyl-CoA + Phosphate ⇌ Butanoyl phosphate + CoA | cytosol | 2.3.1.19 | k141_53_127 | -
HCO3 equilibration reaction | CO2 + H2O ⇌ H+ + Bicarbonate | cytosol | 4.2.1.1 | k141_1_31 (can also be spontaneous) | -

Subsystem: Butanoate metabolism